Glycerophospholipid metabolism in Alistipes timonensis (metagenomic species pangenome msp_0429)
Subsystem of Gut microbiome atlas model msp_0429, a genome-scale metabolic model of Alistipes timonensis (metagenomic species pangenome msp_0429). It holds 9 reactions.
The model file names no subsystems; reactions are grouped by the subsystem or pathway that their identifiers have in BiGG, VMH, KEGG or MetaCyc, so a group may be only a fragment of its pathway.

1. sn-Glycero-3-phosphocholine glycerophosphohydrolase, EC 3.1.4.2, 3.1.4.46
   H2O + Glycerophosphocholine => Glycerol-3-phosphate + Choline  (cytosol)

2. sn-Glycerol-3-phosphate:(acceptor) 2-oxidoreductase, EC 1.1.99.5
   FAD + Glycerol-3-phosphate <=> Glycerone-phosphate + FADH2  (cytosol)

3. sn-Glycerol-3-phosphate:NAD+ 2-oxidoreductase, EC 1.1.1.8, 1.1.1.94, 1.1.1.261
   NADH + H+ + Glycerone-phosphate => NAD + Glycerol-3-phosphate  (cytosol)

4. CDPdiacylglycerol:sn-glycerol-3-phosphate 3-phosphatidyltransferase, EC 2.7.8.5
   Glycerol-3-phosphate + CDP-diacylglycerol => CMP + Phosphatidylglycerophosphate  (cytosol)

5. sn-Glycerol-3-phosphate:NADP+ 2-oxidoreductase, EC 1.1.1.261, 1.1.1.94
   NADPH + H+ + Glycerone-phosphate => NADP + Glycerol-3-phosphate  (cytosol)

6. sn-Glycero-3-phosphoethanolamine glycerophosphohydrolase, EC 3.1.4.2, 3.1.4.46
   H2O + Glycerophosphoethanolamine => Glycerol-3-phosphate + Aminoethanol  (cytosol)

7. CTP:phosphatidate cytidyltransferase, EC 2.7.7.41
   CTP + 1,2-diacyl-sn-glycerol 3-phosphate <=> PPi + CDP-diacylglycerol  (cytosol)

8. Phsophatidyl-L-serine carboxy-lyase, EC 4.1.1.65
   H+ + ps_BS => CO2 + Phosphatidylethanolamine  (cytosol)

9. cardiolipin synthase, EC 2.7.8.-
   2 Phosphatidylglycerol <=> Glycerol + Cardiolipin  (cytosol)